plant sterol biosynthesis in Arabidopsis thaliana
Subsystem of ARA (lmarmiesse/TIMViz), a genome-scale metabolic model of Arabidopsis thaliana. It holds 37 reactions and 39 genes.

1. presqualene diphosphate (RXN_12263)
   2 (2E,6E)-farnesyl diphosphate => diphosphate + presqualene diphosphate  (cytosol)
   Genes: SQS2 or SQS1

2. squalene synthase (RXN66_281)
   H+ + presqualene diphosphate + NAD(P)H => NAD(P)+ + diphosphate + squalene  (cytosol)
   Genes: SQS2 or SQS1

3. SQUALENE-MONOOXYGENASE-RXN (SQUALENE_MONOOXYGENASE_RXN), EC 1.14.13.132
   H+ + oxygen + NADPH + squalene => H2O + (3S)-2,3-epoxy-2,3-dihydrosqualene + NADP+  (cytosol)
   Genes: SQP2 or AT5G24155 or SQE6 or GQT-2255 or SQE3 or SQE2 or XF1 or SQP1

4. CYCLOARTENOL-SYNTHASE-RXN (CYCLOARTENOL_SYNTHASE_RXN), EC 5.4.99.8
   (3S)-2,3-epoxy-2,3-dihydrosqualene => cycloartenol  (cytosol)
   Genes: (CAMS1) or (BARS1) or (THAS1) or (MRN1) or (LUP1) or (PEN1) or (THAS1) or (LUP1) or (LUP2) or (BAS) or (LUP5) or (AT3G29255) or (CAS1) or (LAS1) or (PEN3) or (AT1G78500)

5. RXN-4021 (RXN_4021), EC 2.1.1.41
   cycloartenol + S-adenosyl-L-methionine => H+ + S-adenosyl-L-homocysteine + 24-methylenecycloartanol  (cytosol)
   Genes: (SMT1) or (SMT1) or (SMT2)

6. RXN-11926 (RXN_11926)
   a ferricytochrome b5 + oxygen + NADH + 24-methylenecycloartanol => 4α-hydroxymethyl,4β,14α-dimethyl-9β,19-cyclo-5α-ergost-24(241)-en-3β-ol + H2O + NAD+ + a ferrocytochrome b5  (cytosol)

7. RXN-11925 (RXN_11925)
   4α-hydroxymethyl,4β,14α-dimethyl-9β,19-cyclo-5α-ergost-24(241)-en-3β-ol + oxygen + a ferricytochrome b5 + NADH => 4α-formyl,4β,14α-dimethyl-9β,19-cyclo-5α-ergost-24(241)-en-3β-ol + 2 H2O + NAD+ + a ferrocytochrome b5  (cytosol)

8. RXN-11927 (RXN_11927)
   4α-formyl,4β,14α-dimethyl-9β,19-cyclo-5α-ergost-24(241)-en-3β-ol + a ferricytochrome b5 + oxygen + NADH => H2O + 4α-carboxy-4β,14α-dimethyl-9β,19-cyclo-5α-ergost-24(241)-en-3β-ol + NAD+ + a ferrocytochrome b5  (cytosol)

9. RXN-11928 (RXN_11928)
   4α-carboxy-4β,14α-dimethyl-9β,19-cyclo-5α-ergost-24(241)-en-3β-ol + NAD+ => cycloeucalenone + NADH + CO2  (cytosol)

10. RXN-11929 (RXN_11929)
   H+ + NADPH + cycloeucalenone => cycloeucalenol + NADP+  (cytosol)

11. CYCLOEUCALENOL-CYCLOISOMERASE-RXN (CYCLOEUCALENOL_CYCLOISOMERASE_RXN), EC 5.5.1.9
   cycloeucalenol => obtusifoliol  (cytosol)
   Genes: (CPI1) or (CPI1)

12. 1.14.13.70-RXN (_1_14_13_70_RXN)
   2 H+ + 3 oxygen + 3 NADPH + obtusifoliol => formate + 4 H2O + 4α-methyl-5α-ergosta-8,14,24(28)-trien-3β-ol + 3 NADP+  (cytosol)
   Genes: CYP51G1

13. 4α-methyl-5α-ergosta-8,14,24(28)-trien-3β-ol Δ14 reductase (RXN_4144), EC 1.3.1.70
   H+ + NADPH + 4α-methyl-5α-ergosta-8,14,24(28)-trien-3β-ol => 4α-methyl-5α-ergosta-8,24-dien-3β-ol + NADP+  (cytosol)
   Genes: (FK) or (FK)

14. RXN-4161 (RXN_4161), EC 5.3.3.5
   4α-methyl-5α-ergosta-8,24-dien-3β-ol => 24-methylenelophenol  (cytosol)
   Genes: HYD1

15. RXN-11930 (RXN_11930)
   oxygen + a ferricytochrome b5 + NADH + 24-methylenelophenol => H2O + 4α-hydroxymethyl-ergosta-7,24(241)-dien-3β-ol + NAD+ + a ferrocytochrome b5  (cytosol)

16. RXN-11931 (RXN_11931)
   a ferricytochrome b5 + 4α-hydroxymethyl-ergosta-7,24(241)-dien-3β-ol + oxygen + NADH => 4α-formyl-ergosta-7,24(241)-dien-3β-ol + 2 H2O + NAD+ + a ferrocytochrome b5  (cytosol)

17. RXN-11932 (RXN_11932)
   4α-formyl-ergosta-7,24(241)-dien-3β-ol + a ferricytochrome b5 + oxygen + NADH => 4α-carboxy-ergosta-7,24(241)-dien-3β-ol + H2O + NAD+ + a ferrocytochrome b5  (cytosol)

18. RXN-11933 (RXN_11933)
   4α-carboxy-ergosta-7,24(241)-dien-3β-ol + NAD+ => episterone + NADH + CO2  (cytosol)

19. RXN-11934 (RXN_11934)
   H+ + NADPH + episterone => episterol + NADP+  (cytosol)

20. RXN-706 (RXN_706)
   episterol => 2 H+ + 5-dehydro episterol  (cytosol)
   Genes: (AT3G02590) or (STE1)

21. RXN-707 (RXN_707), EC 1.3.1.21
   2 NADPH + 5-dehydro episterol => 24-methylenecholesterol + 2 NADP+  (cytosol)
   Genes: (DWF5) or (DWF5)

22. RXN-4222 (RXN_4222)
   24-methylenecholesterol => 24-methyldesmosterol  (cytosol)
   Genes: (DWF1) or (DWF1) or (DWF1)

23. RXN-708 (RXN_708)
   H+ + NADPH + 24-methyldesmosterol => campesterol + NADP+  (cytosol)
   Genes: (DWF1) or (DWF1) or (DWF1)

24. RXN-4242 (RXN_4242)
   campesterol + NADP+ => H+ + NADPH + crinosterol  (cytosol)

25. RXN-4224 (RXN_4224)
   H+ + NADPH + Δ24-25-sitosterol => sitosterol + NADP+  (cytosol)
   Genes: (DWF1) or (DWF1) or (DWF1)

26. RXN-4243 (RXN_4243)
   H+ + NADPH + oxygen + sitosterol => 2 H2O + stigmasterol + NADP+  (cytosol)
   Genes: (CYP710A4) or (CYP710A1) or (CYP710A2) or (CYP710A3)

27. RXN-11939 (RXN_11939)
   H+ + avenastenone + NADPH => avenasterol + NADP+  (cytosol)

28. RXN-4209 (RXN_4209)
   avenasterol => 2 H+ + 5-dehydroavenasterol  (cytosol)
   Genes: (AT3G02590) or (STE1)

29. RXN-4210 (RXN_4210), EC 1.3.1.21
   2 NADPH + 5-dehydroavenasterol => isofucosterol + 2 NADP+  (cytosol)
   Genes: (DWF5) or (DWF5)

30. RXN-4221 (RXN_4221)
   isofucosterol => Δ24-25-sitosterol  (cytosol)
   Genes: (DWF1) or (DWF1) or (DWF1)

31. RXN-8352 (RXN_8352)
   H+ + oxygen + NADPH + 24-epi-campesterol => 2 H2O + brassicasterol + NADP+  (cytosol)
   Genes: (CYP710A4) or (CYP710A1) or (CYP710A2) or (CYP710A3)

32. RXN-8353 (RXN_8353)
   2 H+ + 24-methyldesmosterol => 24-epi-campesterol  (cytosol)

33. RXN-11938 (RXN_11938)
   4α-carboxy-stigmasta-7,24(241)-dien-3β-ol + NAD+ => avenastenone + NADH + CO2  (cytosol)

34. 2.1.1.143-RXN (_2_1_1_143_RXN)
   S-adenosyl-L-methionine + 24-methylenelophenol => H+ + S-adenosyl-L-homocysteine + 24-ethylidenelophenol  (cytosol)
   Genes: (SMT3) or (SMT2)

35. RXN-11935 (RXN_11935)
   oxygen + a ferricytochrome b5 + NADH + 24-ethylidenelophenol => H2O + NAD+ + a ferrocytochrome b5 + 4α-hydroxymethyl-stigmasta-7,24(241)-dien-3β-ol  (cytosol)

36. RXN-11936 (RXN_11936)
   oxygen + a ferricytochrome b5 + 4α-hydroxymethyl-stigmasta-7,24(241)-dien-3β-ol + NADH => 2 H2O + NAD+ + a ferrocytochrome b5 + 4α-formyl-stigmasta-7,24(241)-dien-3β-ol  (cytosol)

37. RXN-11937 (RXN_11937)
   oxygen + a ferricytochrome b5 + 4α-formyl-stigmasta-7,24(241)-dien-3β-ol + NADH => 4α-carboxy-stigmasta-7,24(241)-dien-3β-ol + H2O + NAD+ + a ferrocytochrome b5  (cytosol)